glycerol-3-phosphate shuttle in an organism or community that the file does not name
Subsystem of Mada106 (Talon-Jost/SynCom), a genome-scale metabolic model of an organism or community that the file does not name. It holds 8 reactions and 1 gene.

1. sn-Glycerol-3-phosphate:NAD+ 2-oxidoreductase (rxn00611_c0), EC 1.1.1.94
   H+ + NADH + Glycerone-phosphate => NAD + Glycerol-3-phosphate  (cytosol)
   Genes: gnl_DSMZ_unitig_0_quiver_consensus_956862_957848

2. glycerol-3-phosphate dehydrogenase (menaquinone 7) (rxn05739_c0), EC 1.1.5.3
   Glycerol-3-phosphate + Menaquinone 7 => Glycerone-phosphate + mql7  (cytosol)

3. sn-glycerol 3-phosphate:ubiquinone-8 oxidoreductase (rxn08556_c0), EC 1.1.5.3
   Glycerol-3-phosphate + Ubiquinone-8 => Glycerone-phosphate + Ubiquinol-8  (cytosol)

4. glycerol-3-phosphate dehydrogenase (menaquinone-8) (rxn08557_c0), EC 1.1.5.3
   Glycerol-3-phosphate + Menaquinone 8 => Glycerone-phosphate + Menaquinol 8  (cytosol)

5. anaerobic glycerol-3-phosphate dehydrogenase (rxn08558_c0), EC 1.1.5.3
   Glycerol-3-phosphate + 2-Demethylmenaquinone 8 => Glycerone-phosphate + 2-Demethylmenaquinol 8  (cytosol)

6. glycerol-3-phosphate dehydrogenase (methylmenaquinone 7) (rxn13709_c0), EC 1.1.5.3
   Glycerol-3-phosphate + methylmenaquinone 7 => Glycerone-phosphate + methymenaquinol 7  (cytosol)

7. sn-glycerol 3-phosphate:ubiquinone oxidoreductase (rxn14017_c0), EC 1.1.5.3
   Glycerol-3-phosphate + Q => Glycerone-phosphate + QH2  (cytosol)

8. sn-glycerol 3-phosphate:quinone oxidoreductase (rxn14229_c0), EC 1.1.5.3
   Glycerol-3-phosphate + Chinone => Glycerone-phosphate + Quinol  (cytosol)